Alanine, aspartate and glutamate metabolism in Mycoplasma bovis HB0801
Subsystem of Path2Models BMID000000142147, a genome-scale metabolic model of Mycoplasma bovis HB0801. It holds 3 reactions and 1 gene.
The model assigns no subsystems; reactions are grouped by the KEGG pathway of their KEGG reaction, so a group may be only a fragment of its pathway. Arrows are two-way because the pipeline did not curate directions.

1. L-aspartate:ammonia ligase (AMP-forming) (MNXR844_i), EC 6.3.1.1, 6.3.5.4
   H(+) + diphosphate(3-) + AMP + L-asparagine zwitterion <-> NH4(+) + ATP + L-aspartate(1-)  (intracellular)
   Genes: Mbov_0071

2. L-Asparagine amidohydrolase (MNXR842_i), EC 3.5.1.1, 3.5.1.38, 3.5.5.4
   NH4(+) + L-aspartate(1-) <-> L-asparagine zwitterion + H2O  (intracellular)
   Genes: Mbov_0071

3. L-aspartate:L-glutamine amido-ligase (AMP-forming) (MNXR33036_i), EC 6.3.5.4
   H2O + ATP + L-glutamine zwitterion + L-aspartate(1-) <-> H(+) + diphosphate(3-) + AMP + L-asparagine zwitterion + L-glutamate  (intracellular)
   Genes: Mbov_0071